Nucleotide metabolism - Parvibaculum lavamentivorans
KEGG pathway pla01232
Organism: Parvibaculum lavamentivorans (Prokaryotes > Bacteria > Alphaproteobacteria > Parvibaculum)
Projected from a reference pathway through KEGG orthologs, so not all of it need apply to this organism.
Class: Pathway map

Deoxyribonucleotide biosynthesis, ADP/GDP/CDP/UDP => dATP/dGTP/dCTP/dUTP (module M00053, complete in this genome):
Step 1: ADP => dADP. dADP + Thioredoxin disulfide + H2O <=> Thioredoxin + ADP (R02017, EC 1.17.4.1). Catalysed by ribonucleoside-diphosphate reductase alpha chain: Plav_0504, Plav_1591, Plav_3299; ribonucleoside-diphosphate reductase beta chain: Plav_0505.
Step 2: dADP <=> dATP. ATP + dADP <=> ADP + dATP (R01137, EC 2.7.4.6). Catalysed by nucleoside-diphosphate kinase: Plav_3333.
Step 3: New starting compound: GDP => dGDP. dGDP + Thioredoxin disulfide + H2O <=> GDP + Thioredoxin (R02019, EC 1.17.4.1). Catalysed by ribonucleoside-diphosphate reductase alpha chain: Plav_0504, Plav_1591, Plav_3299; ribonucleoside-diphosphate reductase beta chain: Plav_0505.
Step 4: dGDP <=> dGTP. ATP + dGDP <=> ADP + dGTP (R01857, EC 2.7.4.6). Catalysed by nucleoside-diphosphate kinase: Plav_3333.
Step 5: New starting compound: CDP => dCDP. dCDP + Thioredoxin disulfide + H2O <=> Thioredoxin + CDP (R02024, EC 1.17.4.1). Catalysed by ribonucleoside-diphosphate reductase alpha chain: Plav_0504, Plav_1591, Plav_3299; ribonucleoside-diphosphate reductase beta chain: Plav_0505.
Step 6: dCDP <=> dCTP. ATP + dCDP <=> ADP + dCTP (R02326, EC 2.7.4.6). Catalysed by nucleoside-diphosphate kinase: Plav_3333.
Step 7: New starting compound: UDP <=> dUDP. dUDP + Thioredoxin disulfide + H2O <=> Thioredoxin + UDP (R02018, EC 1.17.4.1). Catalysed by ribonucleoside-diphosphate reductase alpha chain: Plav_0504, Plav_1591, Plav_3299; ribonucleoside-diphosphate reductase beta chain: Plav_0505.
Step 8: dUDP <=> dUTP. ATP + dUDP <=> ADP + dUTP (R02331, EC 2.7.4.6). Catalysed by nucleoside-diphosphate kinase: Plav_3333.

Pyrimidine deoxyribonucleotide biosynthesis, UDP => dTTP (module M00938, complete in this genome):
Step 1: UDP <=> dUDP. Reaction R02018 (Plav_0504, Plav_1591, Plav_3299, Plav_0505), as in step 7 of module M00053.
Step 2: dUDP <=> dUTP. Reaction R02331 (Plav_3333), as in step 8 of module M00053.
Step 3: dUTP => dUMP. dUTP + H2O <=> dUMP + Diphosphate (R02100, EC 3.6.1.23). Catalysed by dUTP diphosphatase: Plav_3655.
Step 4: dUMP => dTMP. dUMP + 5,10-Methylenetetrahydrofolate <=> Dihydrofolate + dTMP (R02101, EC 2.1.1.45). Catalysed by thymidylate synthase: Plav_2448.
Step 5: dTMP => dTDP. ATP + dTMP <=> ADP + dTDP (R02094, EC 2.7.4.9). Catalysed by dTMP kinase: Plav_3110.
Step 6: dTDP <=> dTTP. ATP + dTDP <=> ADP + dTTP (R02093, EC 2.7.4.6). Catalysed by nucleoside-diphosphate kinase: Plav_3333.

Guanine ribonucleotide biosynthesis, IMP => GDP,GTP (module M00050, complete in this genome):
Step 1: IMP => Xanthosine 5'-phosphate. IMP + NAD+ + H2O <=> Xanthosine 5'-phosphate + NADH + H+ (R01130, EC 1.1.1.205). Catalysed by IMP dehydrogenase: Plav_1168.
Step 2: Xanthosine 5'-phosphate => GMP. ATP + Xanthosine 5'-phosphate + Ammonia <=> AMP + Diphosphate + GMP (R01230, EC 6.3.5.2). Catalysed by GMP synthase (glutamine-hydrolysing): Plav_0502, Plav_1171, Plav_1369. Alternatively: ATP + Xanthosine 5'-phosphate + L-Glutamine + H2O <=> AMP + Diphosphate + GMP + L-Glutamate (R01231, EC 6.3.5.2). Catalysed by GMP synthase (glutamine-hydrolysing): Plav_0502, Plav_1171, Plav_1369.
Step 3: GMP <=> GDP. ATP + GMP <=> ADP + GDP (R00332, EC 2.7.4.8). Catalysed by guanylate kinase: Plav_3354.
Step 4: GDP <=> GTP. ATP + GDP <=> ADP + GTP (R00330, EC 2.7.4.6). Catalysed by nucleoside-diphosphate kinase: Plav_3333.

Pyrimidine ribonucleotide biosynthesis, UMP => UDP/UTP,CDP/CTP (module M00052, complete in this genome):
Step 1: UMP <=> UDP. ATP + UMP <=> ADP + UDP (R00158, EC 2.7.4.22). Catalysed by uridylate kinase: Plav_3194.
Step 2: UDP <=> UTP. ATP + UDP <=> ADP + UTP (R00156, EC 2.7.4.6). Catalysed by nucleoside-diphosphate kinase: Plav_3333.
Step 3: UTP => CTP. ATP + UTP + Ammonia <=> ADP + Orthophosphate + CTP (R00571, EC 6.3.4.2). Catalysed by CTP synthase: Plav_3156. Alternatively: ATP + UTP + L-Glutamine + H2O <=> ADP + Orthophosphate + CTP + L-Glutamate (R00573, EC 6.3.4.2). Catalysed by CTP synthase: Plav_3156.
Step 4: CTP <=> CDP. ATP + CDP <=> ADP + CTP (R00570, EC 2.7.4.6). Catalysed by nucleoside-diphosphate kinase: Plav_3333.

Adenine ribonucleotide biosynthesis, IMP => ADP,ATP (module M00049, complete in this genome):
Step 1: IMP => N6-(1,2-Dicarboxyethyl)-AMP. GTP + IMP + L-Aspartate <=> GDP + Orthophosphate + N6-(1,2-Dicarboxyethyl)-AMP (R01135, EC 6.3.4.4). Catalysed by adenylosuccinate synthase: Plav_2144.
Step 2: N6-(1,2-Dicarboxyethyl)-AMP => AMP. N6-(1,2-Dicarboxyethyl)-AMP <=> Fumarate + AMP (R01083, EC 4.3.2.2). Catalysed by adenylosuccinate lyase: Plav_2597.
Step 3: AMP <=> ADP. ATP + AMP <=> 2 ADP (R00127, EC 2.7.4.3). Catalysed by adenylate kinase: Plav_2757.
Step 4: ADP <=> ATP. ATP + NDP <=> ADP + Nucleoside triphosphate (R00331, EC 2.7.4.6). Catalysed by nucleoside-diphosphate kinase: Plav_3333.

Adenine ribonucleotide degradation, AMP => Urate (module M00958, partly present):
Step 1: AMP => IMP. Reaction R00181. No gene is listed for this step.
Step 2: IMP => Inosine. IMP + H2O <=> Inosine + Orthophosphate (R01126, EC 3.1.3.5). Catalysed by 5'/3'-nucleotidase: Plav_3031.
Step 3: From the substrate of step 1: AMP => Adenosine. AMP + H2O <=> Adenosine + Orthophosphate (R00183, EC 3.1.3.5). Catalysed by 5'/3'-nucleotidase: Plav_3031.
Step 4: Adenosine => Inosine. Adenosine + H2O <=> Inosine + Ammonia (R01560, EC 3.5.4.4). Catalysed by purine-nucleoside/S-methyl-5'-thioadenosine phosphorylase / adenosine deaminase: Plav_2260.
Step 5: Inosine <=> Hypoxanthine. Inosine + Orthophosphate <=> Hypoxanthine + alpha-D-Ribose 1-phosphate (R01863, EC 2.4.2.1). Catalysed by purine-nucleoside/S-methyl-5'-thioadenosine phosphorylase / adenosine deaminase: Plav_2260.
Step 6: Hypoxanthine => Xanthine. Reaction R01768 or R01769. No gene is listed for this step.
Step 7: Xanthine => Urate. Reaction R02103 or R02107. No gene is listed for this step.

Guanine ribonucleotide degradation, GMP => Urate (module M00959, partly present):
Step 1: GMP => Guanosine. GMP + H2O <=> Guanosine + Orthophosphate (R01227, EC 3.1.3.5). Catalysed by 5'/3'-nucleotidase: Plav_3031.
Step 2: Guanosine <=> Guanine. Guanosine + Orthophosphate <=> Guanine + alpha-D-Ribose 1-phosphate (R02147, EC 2.4.2.1). Catalysed by purine-nucleoside/S-methyl-5'-thioadenosine phosphorylase / adenosine deaminase: Plav_2260.
Step 3: Guanine => Xanthine. Reaction R01676. No gene is listed for this step.
Step 4: Xanthine => Urate. Reaction R02103 or R02107. No gene is listed for this step.

Further reactions:
Adenine <=> AMP. AMP + Diphosphate <=> Adenine + 5-Phospho-alpha-D-ribose 1-diphosphate (R00190, EC 2.4.2.7). Catalysed by adenine phosphoribosyltransferase: Plav_2246.
Hypoxanthine => IMP. IMP + Diphosphate <=> Hypoxanthine + 5-Phospho-alpha-D-ribose 1-diphosphate (R01132, EC 2.4.2.8). Catalysed by hypoxanthine phosphoribosyltransferase: Plav_1597.
dGTP => Deoxyguanosine. dGTP + H2O <=> Deoxyguanosine + Triphosphate (R01856, EC 3.1.5.1). Catalysed by dGTPase: Plav_3021.
dGMP => Deoxyguanosine. dGMP + H2O <=> Deoxyguanosine + Orthophosphate (R01968, EC 3.1.3.5, 3.1.3.89). Catalysed by 5'/3'-nucleotidase: Plav_3031; 5'-nucleotidase: Plav_0739.
Guanine => GMP. GMP + Diphosphate <=> Guanine + 5-Phospho-alpha-D-ribose 1-diphosphate (R01229, EC 2.4.2.8). Catalysed by hypoxanthine phosphoribosyltransferase: Plav_1597.
dGMP <=> dGDP. ATP + dGMP <=> ADP + dGDP (R02090, EC 2.7.4.8). Catalysed by guanylate kinase: Plav_3354.
UMP => Uridine. UMP + H2O <=> Uridine + Orthophosphate (R00963, EC 3.1.3.5). Catalysed by 5'/3'-nucleotidase: Plav_3031.
CMP => Cytidine. CMP + H2O <=> Cytidine + Orthophosphate (R00511, EC 3.1.3.5). Catalysed by 5'/3'-nucleotidase: Plav_3031.
CMP <=> CDP. ATP + CMP <=> ADP + CDP (R00512, EC 2.7.4.25). Catalysed by CMP/dCMP kinase: Plav_0150.
dUMP => dUDP. ATP + dUMP <=> ADP + dUDP (R02098, EC 2.7.4.9). Catalysed by dTMP kinase: Plav_3110.
dUMP => Deoxyuridine. dUMP + H2O <=> Deoxyuridine + Orthophosphate (R02102, EC 3.1.3.5, 3.1.3.89). Catalysed by 5'/3'-nucleotidase: Plav_3031; 5'-nucleotidase: Plav_0739.
dCMP => Deoxycytidine. dCMP + H2O <=> Deoxycytidine + Orthophosphate (R01664, EC 3.1.3.5, 3.1.3.89). Catalysed by 5'/3'-nucleotidase: Plav_3031; 5'-nucleotidase: Plav_0739.
dCMP <=> dCDP. ATP + dCMP <=> ADP + dCDP (R01665, EC 2.7.4.25). Catalysed by CMP/dCMP kinase: Plav_0150.
dCTP => dUTP. dCTP + H2O <=> dUTP + Ammonia (R02325, EC 3.5.4.13). Catalysed by dCTP deaminase: Plav_0410.
dTMP => Thymidine. dTMP + H2O <=> Thymidine + Orthophosphate (R01569, EC 3.1.3.5, 3.1.3.89). Catalysed by 5'/3'-nucleotidase: Plav_3031; 5'-nucleotidase: Plav_0739.
Thymidine <=> Thymine. Thymidine + Orthophosphate <=> Thymine + 2-Deoxy-D-ribose 1-phosphate (R01570, EC 2.4.2.4). Catalysed by thymidine phosphorylase: Plav_3461.
dTTP => dTMP. dTTP + H2O <=> dTMP + Diphosphate (R11323, EC 3.6.1.9, 3.6.1.-). Catalysed by nucleoside triphosphate diphosphatase: Plav_3121; nucleoside triphosphate pyrophosphatase: Plav_0527, Plav_1255.
Adenosine <=> Adenine. Adenosine + Orthophosphate <=> Adenine + alpha-D-Ribose 1-phosphate (R01561, EC 2.4.2.1). Catalysed by purine-nucleoside/S-methyl-5'-thioadenosine phosphorylase / adenosine deaminase: Plav_2260.
Xanthine => Xanthosine 5'-phosphate. Xanthosine 5'-phosphate + Diphosphate <=> Xanthine + 5-Phospho-alpha-D-ribose 1-diphosphate (R02142, EC 2.4.2.8). Catalysed by hypoxanthine phosphoribosyltransferase: Plav_1597.
Xanthosine 5'-phosphate => Xanthosine. Xanthosine 5'-phosphate + H2O <=> Xanthosine + Orthophosphate (R02719, EC 3.1.3.5). Catalysed by 5'/3'-nucleotidase: Plav_3031.
ATP => AMP. ATP + H2O <=> AMP + Diphosphate (R00087, EC 3.6.1.9). Catalysed by nucleoside triphosphate diphosphatase: Plav_3121.
GTP => GMP. GTP + H2O <=> GMP + Diphosphate (R00426, EC 3.6.1.9). Catalysed by nucleoside triphosphate diphosphatase: Plav_3121.
UTP => UMP. UTP + H2O <=> UMP + Diphosphate (R00662, EC 3.6.1.9, 3.6.1.-). Catalysed by nucleoside triphosphate diphosphatase: Plav_3121; nucleoside triphosphate pyrophosphatase: Plav_0527, Plav_1255.
CTP => CMP. CTP + H2O <=> CMP + Diphosphate (R00515, EC 3.6.1.9, 3.6.1.-). Catalysed by nucleoside triphosphate diphosphatase: Plav_3121; nucleoside triphosphate pyrophosphatase: Plav_0527, Plav_1255.
XTP => Xanthosine 5'-phosphate. XTP + H2O <=> Xanthosine 5'-phosphate + Diphosphate (R02720, EC 3.6.1.66). Catalysed by XTP/dITP diphosphohydrolase: Plav_3581.
dIDP <=> dITP. ATP + dIDP <=> ADP + dITP (R03530, EC 2.7.4.6). Catalysed by nucleoside-diphosphate kinase: Plav_3333.
dITP => 2'-Deoxyinosine 5'-phosphate. dITP + H2O <=> 2'-Deoxyinosine 5'-phosphate + Diphosphate (R03531, EC 3.6.1.66). Catalysed by XTP/dITP diphosphohydrolase: Plav_3581.
2'-Deoxyinosine 5'-phosphate => Deoxyinosine. 2'-Deoxyinosine 5'-phosphate + H2O <=> Deoxyinosine + Orthophosphate (R12958, EC 3.1.3.5, 3.1.3.89). Catalysed by 5'/3'-nucleotidase: Plav_3031; 5'-nucleotidase: Plav_0739.
IDP <=> ITP. ATP + IDP <=> ADP + ITP (R00722, EC 2.7.4.6). Catalysed by nucleoside-diphosphate kinase: Plav_3333.
dAMP <=> dADP. ATP + dAMP <=> ADP + dADP (R01547, EC 2.7.4.3). Catalysed by adenylate kinase: Plav_2757.
dAMP => Deoxyadenosine. dAMP + H2O <=> Deoxyadenosine + Orthophosphate (R02088, EC 3.1.3.5, 3.1.3.89). Catalysed by 5'/3'-nucleotidase: Plav_3031; 5'-nucleotidase: Plav_0739.

Modules complete in this genome:
Adenine ribonucleotide biosynthesis, IMP => ADP,ATP (M00049)
Guanine ribonucleotide biosynthesis, IMP => GDP,GTP (M00050)
Pyrimidine ribonucleotide biosynthesis, UMP => UDP/UTP,CDP/CTP (M00052)
Deoxyribonucleotide biosynthesis, ADP/GDP/CDP/UDP => dATP/dGTP/dCTP/dUTP (M00053)
Pyrimidine deoxyribonucleotide biosynthesis, UDP => dTTP (M00938)
